A KEGG organism pathway
Organism: Chlamydia pneumoniae LPCoLN (Prokaryotes > Bacteria > Chlamydiota > Chlamydia)
Genes are placed on KEGG's reference pathway by orthology. The organism may not use every step.
Only part of this genome's gene assignments is listed here.

## Reaction sequence 1 (genes listed for only part of it)
1. D-Glyceraldehyde 3-phosphate + Pyruvate <=> 1-Deoxy-D-xylulose 5-phosphate. Pyruvate + D-Glyceraldehyde 3-phosphate <=> 1-Deoxy-D-xylulose 5-phosphate + CO2 (R05636, EC 2.2.1.7). Catalysed by 1-deoxy-D-xylulose-5-phosphate synthase: dxs (CPK_ORF00484).
2. 1-Deoxy-D-xylulose 5-phosphate => 2-C-Methyl-D-erythritol 4-phosphate. 2-C-Methyl-D-erythritol 4-phosphate + NADP+ <=> 1-Deoxy-D-xylulose 5-phosphate + NADPH + H+ (R05688, EC 1.1.1.267). Catalysed by 1-deoxy-D-xylulose-5-phosphate reductoisomerase: dxr (CPK_ORF00852).
3. 2-C-Methyl-D-erythritol 4-phosphate => 4-(Cytidine 5'-diphospho)-2-C-methyl-D-erythritol. 2-C-Methyl-D-erythritol 4-phosphate + CTP <=> 4-(Cytidine 5'-diphospho)-2-C-methyl-D-erythritol + Diphosphate (R05633, EC 2.7.7.60). Catalysed by 2-C-methyl-D-erythritol 4-phosphate cytidylyltransferase: ispD (CPK_ORF01097).
4. 4-(Cytidine 5'-diphospho)-2-C-methyl-D-erythritol => 2-Phospho-4-(cytidine 5'-diphospho)-2-C-methyl-D-erythritol. 4-(Cytidine 5'-diphospho)-2-C-methyl-D-erythritol + ATP <=> 2-Phospho-4-(cytidine 5'-diphospho)-2-C-methyl-D-erythritol + ADP (R05634, EC 2.7.1.148). Catalysed by 4-diphosphocytidyl-2-C-methyl-D-erythritol kinase: ispE (CPK_ORF00370).
5. 2-Phospho-4-(cytidine 5'-diphospho)-2-C-methyl-D-erythritol => 2-C-Methyl-D-erythritol 2,4-cyclodiphosphate. 2-Phospho-4-(cytidine 5'-diphospho)-2-C-methyl-D-erythritol <=> 2-C-Methyl-D-erythritol 2,4-cyclodiphosphate + CMP (R05637, EC 4.6.1.12). Catalysed by 2-C-methyl-D-erythritol 2,4-cyclodiphosphate synthase: ispF (CPK_ORF01062).
6. 2-C-Methyl-D-erythritol 2,4-cyclodiphosphate => 1-Hydroxy-2-methyl-2-butenyl 4-diphosphate. 2-C-Methyl-D-erythritol 2,4-cyclodiphosphate + 2 Reduced ferredoxin <=> 1-Hydroxy-2-methyl-2-butenyl 4-diphosphate + H2O + 2 Oxidized ferredoxin (R08689, EC 1.17.7.1). Catalysed by (E)-4-hydroxy-3-methylbut-2-enyl-diphosphate synthase: ispG (CPK_ORF00883). Alternatively: 1-Hydroxy-2-methyl-2-butenyl 4-diphosphate + H2O + Oxidized flavodoxin <=> 2-C-Methyl-D-erythritol 2,4-cyclodiphosphate + Reduced flavodoxin (R10859, EC 1.17.7.3). Catalysed by (E)-4-hydroxy-3-methylbut-2-enyl-diphosphate synthase: ispG.
7. 1-Hydroxy-2-methyl-2-butenyl 4-diphosphate => Isopentenyl diphosphate. 1-Hydroxy-2-methyl-2-butenyl 4-diphosphate + 2 Reduced ferredoxin + 2 H+ <=> Isopentenyl diphosphate + 2 Oxidized ferredoxin + H2O (R05884, EC 1.17.7.4). Catalysed by 4-hydroxy-3-methylbut-2-en-1-yl diphosphate reductase: ispH (CPK_ORF00443).
8. Isopentenyl diphosphate <=> Dimethylallyl diphosphate. Reaction R01123.

## Reaction sequence 2
1. Dimethylallyl diphosphate + Isopentenyl diphosphate => Geranyl diphosphate. Dimethylallyl diphosphate + Isopentenyl diphosphate <=> Diphosphate + Geranyl diphosphate (R01658, EC 2.5.1.1). Catalysed by geranylgeranyl diphosphate synthase, type II: CPK_ORF00154.
2. Geranyl diphosphate + Isopentenyl diphosphate => trans,trans-Farnesyl diphosphate. Geranyl diphosphate + Isopentenyl diphosphate <=> Diphosphate + trans,trans-Farnesyl diphosphate (R02003, EC 2.5.1.10). Catalysed by geranylgeranyl diphosphate synthase, type II: CPK_ORF00154.
3. trans,trans-Farnesyl diphosphate + Isopentenyl diphosphate => Geranylgeranyl diphosphate. trans,trans-Farnesyl diphosphate + Isopentenyl diphosphate <=> Diphosphate + Geranylgeranyl diphosphate (R02061, EC 2.5.1.29). Catalysed by geranylgeranyl diphosphate synthase, type II: CPK_ORF00154.

## Further reactions
  trans-Anhydromevalonate 5-phosphate => Isopentenyl phosphate. trans-Anhydromevalonate 5-phosphate <=> Isopentenyl phosphate + CO2 (R12895, EC 4.1.1.126). Catalysed by flavin prenyltransferase: CPK_ORF00773.
  1-Hydroxy-2-methyl-2-butenyl 4-diphosphate => Dimethylallyl diphosphate. Dimethylallyl diphosphate + 2 Oxidized ferredoxin + H2O <=> 1-Hydroxy-2-methyl-2-butenyl 4-diphosphate + 2 Reduced ferredoxin + 2 H+ (R08210, EC 1.17.7.4). Catalysed by 4-hydroxy-3-methylbut-2-en-1-yl diphosphate reductase: ispH.
  trans,trans-Farnesyl diphosphate => di-trans,poly-cis-Undecaprenyl diphosphate. trans,trans-Farnesyl diphosphate + 8 Isopentenyl diphosphate <=> di-trans,poly-cis-Undecaprenyl diphosphate + 8 Diphosphate (R06447, EC 2.5.1.31). Catalysed by undecaprenyl diphosphate synthase: uppS (CPK_ORF01083).

The pathway described above: Terpenoid backbone biosynthesis - Chlamydia pneumoniae LPCoLN
KEGG pathway clp00900
Class: Metabolism > Metabolism of terpenoids and polyketides

Terpenoids, also known as isoprenoids, are a large class of natural products consisting of isoprene (C5) units. There are two biosynthetic pathways, the mevalonate pathway and the non-mevalonate pathway or the MEP/DOXP pathway, for the terpenoid building blocks: isopentenyl diphosphate (IPP) and dimethylallyl diphosphate (DMAPP). The action of prenyltransferases then generates higher-order building blocks: geranyl diphosphate (GPP), farsenyl diphosphate (FPP), and geranylgeranyl diphosphate (GGPP), which are the precursors of monoterpenoids (C10), sesquiterpenoids (C15), and diterpenoids (C20), respectively. Condensation of these building blocks gives rise to the precursors of sterols (C30) and carotenoids (C40). The MEP/DOXP pathway is absent in higher animals and fungi, but in green plants the MEP/DOXP and mevalonate pathways co-exist in separate cellular compartments. The MEP/DOXP pathway, operating in the plastids, is responsible for the formation of essential oil monoterpenes and linalyl acetate, some sesquiterpenes, diterpenes, and carotenoids and phytol. The mevalonate pathway, operating in the cytosol, gives rise to triterpenes, sterols, and most sesquiterpenes.
